A KEGG organism pathway
Organism: Burkholderia sp. CCGE1001 (Prokaryotes > Bacteria > Betaproteobacteria > Burkholderia)
The steps and any description are KEGG's general ones. This genome's genes are matched to them by orthology.

Reaction sequence 1:
(1) Salicylate => 2,5-Dihydroxybenzoate. Salicylate + NADH + Oxygen + H+ <=> 2,5-Dihydroxybenzoate + NAD+ + H2O (R07709, EC 1.14.13.172). Catalysed by naphthalene 1,2-dioxygenase ferredoxin component: BC1001_0578; naphthalene 1,2-dioxygenase ferredoxin reductase component: BC1001_0575; salicylate 5-hydroxylase large subunit: BC1001_0576; salicylate 5-hydroxylase small subunit: BC1001_0577. Alternatively: Salicylate + NADPH + Oxygen + H+ <=> 2,5-Dihydroxybenzoate + NADP+ + H2O (R07710, EC 1.14.13.172). Catalysed by naphthalene 1,2-dioxygenase ferredoxin component: BC1001_0578; naphthalene 1,2-dioxygenase ferredoxin reductase component: BC1001_0575; salicylate 5-hydroxylase large subunit: BC1001_0576; salicylate 5-hydroxylase small subunit: BC1001_0577.

Further reactions:
  Naphthalene => cis-1,2-Dihydronaphthalene-1,2-diol. Naphthalene + Oxygen + NADH + H+ <=> cis-1,2-Dihydronaphthalene-1,2-diol + NAD+ (R02968, EC 1.14.12.12). Catalysed by naphthalene 1,2-dioxygenase ferredoxin component: BC1001_0578; naphthalene 1,2-dioxygenase ferredoxin reductase component: BC1001_0575.
  1-Methylnaphthalene => cis-1,2-Dihydroxy-1,2-dihydro-8-methylnaphthalene. 1-Methylnaphthalene + Oxygen + NADH + H+ <=> cis-1,2-Dihydroxy-1,2-dihydro-8-methylnaphthalene + NAD+ (R06909, EC 1.14.12.12). Catalysed by naphthalene 1,2-dioxygenase ferredoxin component: BC1001_0578; naphthalene 1,2-dioxygenase ferredoxin reductase component: BC1001_0575.
  1-Hydroxymethylnaphthalene => 1-Naphthaldehyde. 1-Hydroxymethylnaphthalene + NAD+ <=> 1-Naphthaldehyde + NADH + H+ (R06917, EC 1.1.1.1). Catalysed by S-(hydroxymethyl)glutathione dehydrogenase / alcohol dehydrogenase: BC1001_2901, flhA (BC1001_PA6253); alcohol dehydrogenase, propanol-preferring: BC1001_4057, BC1001_5006.
  (2-Naphthyl)methanol => 2-Naphthaldehyde. (2-Naphthyl)methanol + NAD+ <=> 2-Naphthaldehyde + NADH + H+ (R06927, EC 1.1.1.1). Catalysed by S-(hydroxymethyl)glutathione dehydrogenase / alcohol dehydrogenase: BC1001_2901, flhA; alcohol dehydrogenase, propanol-preferring: BC1001_4057, BC1001_5006.
  (2-Naphthyl)methanol => cis-1,2-Dihydroxy-1,2-dihydro-7-hydroxymethylnaphthalene. (2-Naphthyl)methanol + Oxygen + NADH + H+ <=> cis-1,2-Dihydroxy-1,2-dihydro-7-hydroxymethylnaphthalene + NAD+ (R06930, EC 1.14.12.12). Catalysed by naphthalene 1,2-dioxygenase ferredoxin component: BC1001_0578; naphthalene 1,2-dioxygenase ferredoxin reductase component: BC1001_0575.
  2-Methylnaphthalene => cis-1,2-Dihydroxy-1,2-dihydro-7-methylnaphthalene. 2-Methylnaphthalene + Oxygen + NADH + H+ <=> cis-1,2-Dihydroxy-1,2-dihydro-7-methylnaphthalene + NAD+ (R06937, EC 1.14.12.12). Catalysed by naphthalene 1,2-dioxygenase ferredoxin component: BC1001_0578; naphthalene 1,2-dioxygenase ferredoxin reductase component: BC1001_0575.

This pathway is Naphthalene degradation - Burkholderia sp. CCGE1001.
KEGG pathway bug00626
Class: Metabolism > Xenobiotics biodegradation and metabolism

Modules complete in this genome:
  Salicylate degradation, salicylate => gentisate (M00638)
